Path2Models BMID000000141252: beta-Alanine metabolism
Organism: Clostridium novyi (strain NT)
2 reactions and 4 genes.
The model assigns no subsystems; reactions are grouped by the KEGG pathway of their KEGG reaction, so a group may be only a fragment of its pathway. Arrows are two-way because the pipeline did not curate directions.

1. (R)-Pantoate:beta-alanine ligase (AMP-forming) (MNXR4088_i), EC 6.3.2.1
   H(+) + diphosphate(3-) + AMP + (R)-pantothenate <=> beta-alanine zwitterion + ATP + (R)-pantoate  (intracellular)
   Genes: panC or MetaCyc_GH98_204_MONOMER

2. L-aspartate 1-carboxy-lyase (beta-alanine-forming) (MNXR855_i), EC 4.1.1.11, 4.1.1.15
   H(+) + L-aspartate(1-) <=> CO(2) + beta-alanine zwitterion  (intracellular)
   Genes: panD or MetaCyc_GH98_205_MONOMER